AGORA2 Sarcina nov ERR2221248: Aminosugar metabolism
Organism: Sarcina nov ERR2221248
13 reactions and 19 genes.

- N-acetylneuraminate → N-acetyl-D-mannosamine + Pyruvate in the cytosol. N-Acetylneuraminate lyase (EC 4.1.3.3), encoded by ERR2221248.contigs.RAST.CDS.297.
- N-acetyl-D-mannosamine + ATP → N-acetyl-D-mannosamine 6-phosphate(2-) + ADP + proton in the cytosol. N-Acetyl-D-Mannosamine Kinase (EC 2.7.1.60), encoded by ERR2221248.contigs.RAST.CDS.300 or ERR2221248.contigs.RAST.CDS.2152.
- N-acetyl-D-mannosamine 6-phosphate(2-) ⇌ N-acetyl-D-glucosamine 6-phosphate(2-) in the cytosol. N-acetylmannosamine 6-phosphate epimerase (EC 5.1.3.9), encoded by ERR2221248.contigs.RAST.CDS.296.
- N-acetyl-D-glucosamine 6-phosphate(2-) + Water → Acetate + D-Glucosamine 6-phosphate in the cytosol. N-Acetylglucosamine-6-Phosphate Deacetylase (EC 3.5.1.25), encoded by ERR2221248.contigs.RAST.CDS.591.
- D-Glucosamine 6-phosphate + Water → D-Fructose 6-phosphate + Ammonium in the cytosol. Glucosamine-6-Phosphate Deaminase (EC 3.5.99.6), encoded by ERR2221248.contigs.RAST.CDS.2503.
- D-Fructose 6-phosphate + L-glutamine → D-Glucosamine 6-phosphate + L-glutamate in the cytosol. Glutamine-Fructose-6-Phosphate Transaminase (EC 2.6.1.16), encoded by ERR2221248.contigs.RAST.CDS.900.
- Water + UDP-N-acetyl-alpha-D-glucosamine(2-) ⇌ N-acetyl-D-mannosamine + proton + UDP in the cytosol. UDP-N-acetyl-D-glucosamine 2-epimerase (Hydrolysis) (EC 3.2.1.183, 5.1.3.14, 5.1.3.7), encoded by ERR2221248.contigs.RAST.CDS.2806 or ERR2221248.contigs.RAST.CDS.571.
- N,N-diacetylchitobiose + Water ⇌ 2 N-acetyl-D-glucosamine in the cytosol. Hexosaminidase (EC 3.2.1.52), encoded by ERR2221248.contigs.RAST.CDS.756 or ERR2221248.contigs.RAST.CDS.1518 or ERR2221248.contigs.RAST.CDS.1494.
- N-Acetyl-D-glucosamine 1-phosphate + proton + UTP → Diphosphate + UDP-N-acetyl-alpha-D-glucosamine(2-) in the cytosol. UDP-N-Acetylglucosamine Diphosphorylase (EC 2.7.7.23), encoded by ERR2221248.contigs.RAST.CDS.2342 and ERR2221248.contigs.RAST.CDS.2342.
- UDP-N-acetyl-alpha-D-glucosamine(2-) ⇌ UDP-N-acetyl-D-mannosamine in the cytosol. UDP-N-acetylglucosamine 2-epimerase (EC 5.1.3.14), encoded by ERR2221248.contigs.RAST.CDS.571 or ERR2221248.contigs.RAST.CDS.2806.
- UDP-N-acetyl-D-mannosamine + Undecaprenyl diphospho N-acetyl-glucosamine ⇌ N-Acetyl-beta-D-mannosaminyl-1,4-N-acetyl-D- glucosaminyldiphosphoundecaprenol + proton + UDP in the cytosol. beta-1,4-N-acetylmannosaminyltransferase (EC 2.4.1.187), encoded by ERR2221248.contigs.RAST.CDS.454 or ERR2221248.contigs.RAST.CDS.2422.
- UDP-N-acetyl-alpha-D-glucosamine(2-) ⇌ UDP-N-acetyl-D-galactosamine(2-) in the cytosol. UDP-N-Acetylglucosamine 4-Epimerase (EC 5.1.3.7), encoded by ERR2221248.contigs.RAST.CDS.2049 or ERR2221248.contigs.RAST.CDS.2820.
- Phosphoenolpyruvate + UDP-N-acetyl-alpha-D-glucosamine(2-) ⇌ hydrogenphosphate + UDP-N-acetyl-3-O-(1-carboxyvinyl)-D-glucosamine in the cytosol. UDP-N-acetylglucosamine 1-carboxyvinyltransferase (EC 2.5.1.7), encoded by ERR2221248.contigs.RAST.CDS.583 or ERR2221248.contigs.RAST.CDS.34.

Genes: ERR2221248.contigs.RAST.CDS.297, ERR2221248.contigs.RAST.CDS.591, ERR2221248.contigs.RAST.CDS.756, ERR2221248.contigs.RAST.CDS.1518, ERR2221248.contigs.RAST.CDS.1494, ERR2221248.contigs.RAST.CDS.296, ERR2221248.contigs.RAST.CDS.300, ERR2221248.contigs.RAST.CDS.2152, ERR2221248.contigs.RAST.CDS.2503, ERR2221248.contigs.RAST.CDS.900, ERR2221248.contigs.RAST.CDS.454, ERR2221248.contigs.RAST.CDS.2422, ERR2221248.contigs.RAST.CDS.571, ERR2221248.contigs.RAST.CDS.2806, ERR2221248.contigs.RAST.CDS.2049, ERR2221248.contigs.RAST.CDS.2820, ERR2221248.contigs.RAST.CDS.583, ERR2221248.contigs.RAST.CDS.34, ERR2221248.contigs.RAST.CDS.2342